Lactobacillus fermentum strain S13 (Tjmoutinho/Lactobacillus): Tryptophan metabolism
Organism: Limosilactobacillus fermentum
4 reactions and 3 genes.
The model file names no subsystems; reactions are grouped by the subsystem or pathway that their identifiers have in BiGG, VMH, KEGG or MetaCyc, so a group may be only a fragment of its pathway.

1. rxn03366, EC 1.2.1.-
   H2O + NADP + 5-(2'-Formylethyl)-4,6-dihydroxypicolinate ⇌ NADPH + 2 H+ + 5-(2'-Carboxyethyl)-4,6-dihydroxypicolinate  (cytosol)
   Genes: 1613_._138_._peg_._201

2. rxn03365, EC 1.2.1.-
   H2O + NAD + 5-(2'-Formylethyl)-4,6-dihydroxypicolinate ⇌ NADH + 2 H+ + 5-(2'-Carboxyethyl)-4,6-dihydroxypicolinate  (cytosol)
   Genes: 1613_._138_._peg_._201

3. 2-oxoadipate dehydrogenase complex, EC 1.2.4.2, 1.8.1.4, 2.3.1.61
   NAD + CoA + H+ + 2-Oxoadipate ⇌ NADH + CO2 + Glutaryl-CoA  (cytosol)
   Genes: 1613_._138_._peg_._588

4. Indole-3-acetamide amidohydrolase, EC 3.5.1.4
   H2O + Indole-3-acetamide → NH3 + Indoleacetate  (cytosol)
   Genes: 1613_._138_._peg_._1273